Glycine, serine and threonine metabolism in Enterococcus faecium Aus0004
Subsystem of 1155766.14 (emmamglass/PATHGENN), a genome-scale metabolic model of Enterococcus faecium Aus0004. It holds 14 reactions and 23 genes.
The model file names no subsystems; reactions are grouped by the subsystem or pathway that their identifiers have in BiGG, VMH, KEGG or MetaCyc, so a group may be only a fragment of its pathway.
Gene identifiers with a prefix, such as fek:C1H87_02770, appear to be sequence matches in KEGG and can belong to other species.

1. L-Threonine:NAD+ oxidoreductase, EC 1.1.1.103
   L-Threonine + NAD ⇌ L-2-Amino-acetoacetate + NADH + H+  (cytosol)
   Genes: fek:C1H87_02770

2. Acetyl-Coa:Glycine C-Acetyltransferase, EC 2.3.1.29
   Acetyl-CoA + Glycine ⇌ CoA + L-2-Amino-acetoacetate  (cytosol)
   Genes: efc:EFAU004_00989

3. Phosphoglycerate Dehydrogenase, EC 1.1.1.95
   NAD + 3-Phosphoglycerate ⇌ 3-Phosphonooxypyruvate + NADH + H+  (cytosol)
   Genes: efau:EFAU085_02402 or efc:EFAU004_02338

4. D-Glycerate Dehydrogenase, EC 1.1.1.26, 1.1.1.29, 1.1.1.81
   Glycerate + NAD ⇌ Hydroxypyruvate + NADH + H+  (cytosol)
   Genes: tex:Teth514_1080 or hpel:HZS54_15730

5. L-O-Phosphoserine phosphohydrolase, EC 3.1.3.3
   phosphoserine + H2O → Phosphate + L-Serine  (cytosol)
   Genes: btw:BF38_3256 or pcat:Pcatena_05720 or obj:EIO64_02585

6. 5,10-Methylenetetrahydrofolate:glycine hydroxymethyltransferase, EC 2.1.2.1
   L-Serine + Tetrahydrofolate ⇌ H2O + Glycine + 5-10-Methylenetetrahydrofolate  (cytosol)
   Genes: aji:C0Z10_10315 or efc:EFAU004_02299

7. L-Serine Ammonia-Lyase, EC 4.2.1.13, 4.3.1.17, 4.3.1.19
   L-Serine → NH3 + Pyruvate  (cytosol)
   Genes: efc:EFAU004_02453 or efc:EFAU004_02454

8. Creatine amidinohydrolase, EC 3.5.3.3
   Creatine + H2O → Urea + Sarcosine  (cytosol)
   Genes: ppru:FDP22_19585 or mamo:A6B35_32655

9. R09800, EC 3.5.4.44
   Ectoine + H2O ⇌ (2S)-2-acetamido-4-aminobutanoate  (cytosol)
   Genes: lao:AOX59_17770

10. Aspartate Kinase, EC 2.7.2.4
   ATP + L-Aspartate ⇌ ADP + 4-Phospho-L-aspartate  (cytosol)
   Genes: efc:EFAU004_00472

11. Aspartate-Semialdehyde Dehydrogenase, EC 1.2.1.11
   4-Phospho-L-aspartate + NADPH + H+ ⇌ NADP + Phosphate + L-Aspartate4-semialdehyde  (cytosol)
   Genes: efc:EFAU004_00471 or kci:CKCE_0405

12. L-2,4-diaminobutyrate:2-oxoglutarate 4-aminotransferase, EC 2.6.1.-, 2.6.1.76
   L-Aspartate4-semialdehyde + L-Glutamate ⇌ L-2,4-Diaminobutyrate + 2-Oxoglutarate  (cytosol)
   Genes: pbh:AAW51_2718 or mmob:F6R98_00885

13. L-2,4-diaminobutyrate acetyltransferase, EC 2.3.1.178
   Acetyl-CoA + L-2,4-Diaminobutyrate → N-gamma-Acetyldiaminobutyrate + CoA + H+  (cytosol)
   Genes: spos:DV702_14970

14. dihydrolipoylprotein:NAD+ oxidoreductase, EC 1.8.1.4
   Dihydrolipolprotein + NAD ⇌ Lipoylprotein + NADH + H+  (cytosol)
   Genes: efc:EFAU004_01091

Genes: fek:C1H87_02770, efau:EFAU085_02402, efc:EFAU004_02338, pbh:AAW51_2718, mmob:F6R98_00885, tex:Teth514_1080, hpel:HZS54_15730, aji:C0Z10_10315, efc:EFAU004_02299, btw:BF38_3256, pcat:Pcatena_05720, obj:EIO64_02585, ppru:FDP22_19585, mamo:A6B35_32655, efc:EFAU004_00471, kci:CKCE_0405, lao:AOX59_17770, efc:EFAU004_02453, efc:EFAU004_02454, efc:EFAU004_00989, spos:DV702_14970, efc:EFAU004_00472, efc:EFAU004_01091